A KEGG organism pathway
Organism: Megalopta genalis (Eukaryotes > Animals > Insects > Hymenoptera) (part 6 of 9)
Projected from a reference pathway through KEGG orthologs, so not all of it need apply to this organism.

[Further reactions]
- L-Threonine <=> L-2-Amino-3-oxobutanoic acid. L-Threonine + NAD+ <=> L-2-Amino-3-oxobutanoic acid + NADH + H+ (R01465, EC 1.1.1.103). Catalysed by threonine 3-dehydrogenase: Tdh (117222559).
- D-Aspartate <=> Oxaloacetate. D-Aspartate + H2O + Oxygen <=> Oxaloacetate + Ammonia + Hydrogen peroxide (R00359, EC 1.4.3.1). Catalysed by D-aspartate oxidase: Daao1 (117227503).
- Acetate <=> Acetyl adenylate. ATP + Acetate <=> Diphosphate + Acetyl adenylate (R00316, EC 6.2.1.1). Catalysed by acetyl-CoA synthetase: AcCoAS.
- Acetyl adenylate <=> Acetyl-CoA. Acetyl adenylate + CoA <=> AMP + Acetyl-CoA (R00236, EC 6.2.1.1). Catalysed by acetyl-CoA synthetase: AcCoAS.
- Acetaldehyde <=> Acetate. Acetaldehyde + NAD+ + H2O <=> Acetate + NADH + H+ (R00710, EC 1.2.1.3). Catalysed by aldehyde dehydrogenase (NAD+): Aldh, 117223974; aldehyde dehydrogenase family 7 member A1: Aldh7A1.
- Acetaldehyde <=> Acetate. Acetaldehyde + NADP+ + H2O <=> Acetate + NADPH + H+ (R00711, EC 1.2.1.5). Catalysed by aldehyde dehydrogenase (NAD(P)+): Aldh-III.
- Acetyl phosphate <=> Acetate. Acetyl phosphate + H2O <=> Acetate + Orthophosphate (R00317, EC 3.6.1.7). Catalysed by acylphosphatase: 117218536, 117223353.
- Pyruvate <=> Acetyl-CoA. Pyruvate + CoA + NAD+ <=> Acetyl-CoA + CO2 + NADH + H+ (R00209, EC 1.2.1.104). Catalysed by pyruvate dehydrogenase E1 component subunit alpha: 117220462, 117223099; pyruvate dehydrogenase E1 component subunit beta: 117217385, Pdhb (117229611); dihydrolipoyl dehydrogenase: 117225797; pyruvate dehydrogenase E2 component (dihydrolipoyllysine-residue acetyltransferase): 117220735, muc (117225452).
- Pyruvate <=> (S)-Lactate. (S)-Lactate + NAD+ <=> Pyruvate + NADH + H+ (R00703, EC 1.1.1.27). Catalysed by L-lactate dehydrogenase: 117228843, 117228847, 117228848, 117228881.
- Pyruvate <=> L-Cysteine. L-Cysteine + H2O <=> Hydrogen sulfide + Pyruvate + Ammonia (R00782, EC 4.4.1.1, 4.4.1.13). Catalysed by kynurenine---oxoglutarate transaminase / cysteine-S-conjugate beta-lyase / glutamine---phenylpyruvate transaminase: Kyat; cystathionine gamma-lyase: Cth.
- L-Cystine <=> Thiocysteine. L-Cystine + H2O <=> Pyruvate + Ammonia + Thiocysteine (R02408, EC 4.4.1.1, 4.4.1.13). Catalysed by kynurenine---oxoglutarate transaminase / cysteine-S-conjugate beta-lyase / glutamine---phenylpyruvate transaminase: Kyat; cystathionine gamma-lyase: Cth.
- L-Cysteate <=> 3-Sulfopyruvate. L-Cysteate + 2-Oxoglutarate <=> 3-Sulfopyruvate + L-Glutamate (R02433, EC 2.6.1.1). Catalysed by aspartate aminotransferase, cytoplasmic: Got1; aspartate aminotransferase, mitochondrial: Got2.
- 3-Sulfinylpyruvate <=> 3-Sulfino-L-alanine. 3-Sulfino-L-alanine + 2-Oxoglutarate <=> 3-Sulfinylpyruvate + L-Glutamate (R02619, EC 2.6.1.1). Catalysed by aspartate aminotransferase, cytoplasmic: Got1; aspartate aminotransferase, mitochondrial: Got2.
- 3-Sulfino-L-alanine <=> L-Cysteine. L-Cysteine + Oxygen <=> 3-Sulfino-L-alanine (R00893, EC 1.13.11.20). Catalysed by cysteine dioxygenase: 117222613.
- L-Cysteine + [Enzyme]-cysteine <=> [Enzyme]-S-sulfanylcysteine. [Enzyme]-cysteine + L-Cysteine <=> [Enzyme]-S-sulfanylcysteine + L-Alanine (R07460, EC 2.8.1.7). Catalysed by cysteine desulfurase: Nfs1 (117223699).
- 3-Sulfino-L-alanine <=> Hypotaurine. 3-Sulfino-L-alanine <=> Hypotaurine + CO2 (R02466, EC 4.1.1.15, 4.1.1.29). Catalysed by glutamate decarboxylase: Gad1; sulfinoalanine decarboxylase / aspartate 1-decarboxylase: 117218361, black, 117229882.
- Taurine <=> L-Cysteate. L-Cysteate <=> Taurine + CO2 (R01682, EC 4.1.1.15, 4.1.1.29). Catalysed by glutamate decarboxylase: Gad1; sulfinoalanine decarboxylase / aspartate 1-decarboxylase: 117218361, black, 117229882.
- Mercaptopyruvate <=> L-Cysteine. L-Cysteine + 2-Oxoglutarate <=> Mercaptopyruvate + Glutamate (R00896, EC 2.6.1.1). Catalysed by aspartate aminotransferase, cytoplasmic: Got1; aspartate aminotransferase, mitochondrial: Got2.
- Phosphoenolpyruvate <=> Pyruvate. Nucleoside triphosphate + Pyruvate <=> NDP + Phosphoenolpyruvate (R02320, EC 2.7.1.40). Catalysed by pyruvate kinase: 117220500, 117220501.
- 2-Oxoglutarate <=> Succinyl-CoA. 2-Oxoglutarate + CoA + NAD+ <=> Succinyl-CoA + CO2 + NADH + H+ (R08549, EC 1.2.1.105). Catalysed by 2-oxoglutarate dehydrogenase E1 component: Nc73EF, 117227375; dihydrolipoyl dehydrogenase: 117225797; 2-oxoglutarate dehydrogenase E2 component (dihydrolipoamide succinyltransferase): 117221377.
- D-Glutamate <=> D-Glutamine. D-Glutamine + H2O <=> D-Glutamate + Ammonia (R01579, EC 3.5.1.2). Catalysed by glutaminase: GLS.
- 2-Methylpropanoyl-CoA <=> 2-Methylprop-2-enoyl-CoA. 2-Methylpropanoyl-CoA + Acceptor <=> 2-Methylprop-2-enoyl-CoA + Reduced acceptor (R02661, EC 1.3.8.1, 1.3.8.5, 1.3.8.7). Catalysed by butyryl-CoA dehydrogenase: Arc42; acyl-CoA dehydrogenase: Mcad; short-chain 2-methylacyl-CoA dehydrogenase: 117218232.
- 2-Methylprop-2-enoyl-CoA <=> (S)-3-Hydroxyisobutyryl-CoA. 2-Methylprop-2-enoyl-CoA + H2O <=> (S)-3-Hydroxyisobutyryl-CoA (R04224, EC 4.2.1.17). Catalysed by enoyl-CoA hydratase: Echs1; enoyl-CoA hydratase / long-chain 3-hydroxyacyl-CoA dehydrogenase: Mtpalpha.
- (S)-3-Hydroxyisobutyryl-CoA <=> (S)-3-Hydroxyisobutyrate. (S)-3-Hydroxyisobutyryl-CoA + H2O <=> CoA + (S)-3-Hydroxyisobutyrate (R05064, EC 3.1.2.4). Catalysed by 3-hydroxyisobutyryl-CoA hydrolase: Hibch.
- (S)-3-Hydroxyisobutyrate <=> (S)-Methylmalonate semialdehyde. (S)-3-Hydroxyisobutyrate + NAD+ <=> (S)-Methylmalonate semialdehyde + NADH + H+ (R05066, EC 1.1.1.31). Catalysed by 3-hydroxyisobutyrate/3-hydroxypropionate dehydrogenase: 117221781.
- (S)-Methylmalonate semialdehyde <=> Propanoyl-CoA. (S)-Methylmalonate semialdehyde + CoA + NAD+ <=> Propanoyl-CoA + CO2 + NADH + H+ (R00935, EC 1.2.1.27). Catalysed by malonate-semialdehyde dehydrogenase (acetylating) / methylmalonate-semialdehyde dehydrogenase: 117220559.
- (S)-Methylmalonate semialdehyde <=> Methylmalonate. (S)-Methylmalonate semialdehyde + NAD+ + H2O <=> Methylmalonate + NADH + H+ (R03869, EC 1.2.1.3). Catalysed by aldehyde dehydrogenase (NAD+): Aldh, 117223974; aldehyde dehydrogenase family 7 member A1: Aldh7A1.
- (S)-Methylmalonate semialdehyde <=> L-3-Aminoisobutanoate. L-3-Aminoisobutanoate + 2-Oxoglutarate <=> (S)-Methylmalonate semialdehyde + L-Glutamate (R04188, EC 2.6.1.22). Catalysed by 4-aminobutyrate aminotransferase / (S)-3-amino-2-methylpropionate transaminase: 117218134, Gabat.
- 2-Methylpropanoyl-CoA <=> [Dihydrolipoyllysine-residue (2-methylpropanoyl)transferase] S-(2-methylpropanoyl)dihydrolipoyllysine. 2-Methylpropanoyl-CoA + Enzyme N6-(dihydrolipoyl)lysine <=> CoA + [Dihydrolipoyllysine-residue (2-methylpropanoyl)transferase] S-(2-methylpropanoyl)dihydrolipoyllysine (R02662, EC 2.3.1.168). Catalysed by 2-oxoisovalerate dehydrogenase E2 component (dihydrolipoyl transacylase): Dbct.
- (9Z,12Z,15Z)-Octadecatrienoic acid <=> Phosphatidylcholine. Phosphatidylcholine + H2O <=> 1-Acyl-sn-glycero-3-phosphocholine + (9Z,12Z,15Z)-Octadecatrienoic acid (R07859, EC 3.1.1.4). Catalysed by secretory phospholipase A2: 117221362, 117222090, 117224215, GXIVsPLA2 (117226337); calcium-independent phospholipase A2: iPLA2-VIA (117226073).
- Phosphatidylcholine <=> Phosphatidate. Phosphatidylcholine + H2O <=> Phosphatidate + Choline (R01310, EC 3.1.4.4). Catalysed by phospholipase D1/2: Pld (117223851); phospholipase D3/4: 117221748.
- Phosphatidylcholine <=> Phosphatidylserine. Phosphatidylcholine + L-Serine <=> Phosphatidylserine + Choline (R07377). Catalysed by phosphatidylserine synthase 1: l(3)77CDf (117229953).
- Phenylpyruvate <=> 2-Hydroxyphenylacetate. Phenylpyruvate + Oxygen <=> 2-Hydroxyphenylacetate + CO2 (R01372, EC 1.13.11.27). Catalysed by 4-hydroxyphenylpyruvate dioxygenase: Hpd.
- Phenylacetic acid <=> Phenylacetaldehyde. Phenylacetaldehyde + NAD+ + H2O <=> Phenylacetic acid + NADH + H+ (R02536, EC 1.2.1.5). Catalysed by aldehyde dehydrogenase (NAD(P)+): Aldh-III.
- Phenylacetic acid <=> Phenylacetaldehyde. Phenylacetaldehyde + NADP+ + H2O <=> Phenylacetic acid + NADPH + H+ (R02537, EC 1.2.1.5). Catalysed by aldehyde dehydrogenase (NAD(P)+): Aldh-III.
- L-Phenylalanine <=> Phenethylamine. L-Phenylalanine <=> Phenethylamine + CO2 (R00699, EC 4.1.1.28). Catalysed by aromatic-L-amino-acid/L-tryptophan decarboxylase: 117223241.
- L-Phenylalanine <=> L-Tyrosine. Tetrahydrobiopterin + L-Phenylalanine + Oxygen <=> Dihydrobiopterin + L-Tyrosine + H2O (R01795, EC 1.14.16.1). Catalysed by phenylalanine-4-hydroxylase: Hn (117221101).
- 4-Hydroxyphenylacetaldehyde <=> 4-Hydroxyphenylacetate. 4-Hydroxyphenylacetaldehyde + NAD+ + H2O <=> 4-Hydroxyphenylacetate + NADH + H+ (R02695, EC 1.2.1.5). Catalysed by aldehyde dehydrogenase (NAD(P)+): Aldh-III.
- 4-Hydroxyphenylacetaldehyde <=> 4-Hydroxyphenylacetate. 4-Hydroxyphenylacetaldehyde + NADP+ + H2O <=> 4-Hydroxyphenylacetate + NADPH + H+ (R02697, EC 1.2.1.5). Catalysed by aldehyde dehydrogenase (NAD(P)+): Aldh-III.
- Caffeate <=> Caffeoyl-CoA. ATP + Caffeate + CoA <=> AMP + Diphosphate + Caffeoyl-CoA (R01943, EC 6.2.1.12). Catalysed by 4-coumarate--CoA ligase: 117221537, 117223704, 117227848.
- Ferulate <=> Feruloyl-CoA. ATP + Ferulate + CoA <=> AMP + Diphosphate + Feruloyl-CoA (R02194, EC 6.2.1.12). Catalysed by 4-coumarate--CoA ligase: 117221537, 117223704, 117227848.
- Sinapate <=> Sinapoyl-CoA. ATP + Sinapate + CoA <=> AMP + Diphosphate + Sinapoyl-CoA (R02221, EC 6.2.1.12). Catalysed by 4-coumarate--CoA ligase: 117221537, 117223704, 117227848.
- 5-Hydroxyferulic acid <=> 5-Hydroxyferuloyl-CoA. 5-Hydroxyferulic acid + CoA + ATP <=> 5-Hydroxyferuloyl-CoA + AMP + Diphosphate (R06583, EC 6.2.1.12). Catalysed by 4-coumarate--CoA ligase: 117221537, 117223704, 117227848.
- 4-Coumaryl alcohol <=> p-Hydroxyphenyl lignin (R04007, EC 1.11.1.7). Catalysed by peroxidase: Tpx-4 (117218078); peroxiredoxin 6: Prx6a (117219769).
- Coniferyl alcohol <=> Guaiacyl lignin (R02596, EC 1.11.1.7). Catalysed by peroxidase: Tpx-4; peroxiredoxin 6: Prx6a.
- Sinapyl alcohol <=> Syringyl lignin (R03919, EC 1.11.1.7). Catalysed by peroxidase: Tpx-4; peroxiredoxin 6: Prx6a.
- 2,3-Bisphospho-D-glycerate <=> 2-Phospho-D-glycerate. 2,3-Bisphospho-D-glycerate + H2O <=> 2-Phospho-D-glycerate + Orthophosphate (R09532, EC 3.1.3.80). Catalysed by multiple inositol-polyphosphate phosphatase / 2,3-bisphosphoglycerate 3-phosphatase: 117222325, 117225998, 117226092.
- D-Ribulose 5-phosphate <=> D-Ribulose. ATP + D-Ribulose <=> ADP + D-Ribulose 5-phosphate (R01526, EC 2.7.1.47). Catalysed by D-ribulokinase: 117221335.
- GMP <=> GDP. GDP + H2O <=> GMP + Orthophosphate (R00328, EC 3.6.1.6). Catalysed by ectonucleoside triphosphate diphosphohydrolase 5/6: 117222407; soluble calcium-activated nucleotidase 1: 117220987.
- Guanosine 3'-diphosphate 5'-triphosphate <=> Guanosine 3',5'-bis(diphosphate). Guanosine 3'-diphosphate 5'-triphosphate + H2O <=> Guanosine 3',5'-bis(diphosphate) + Orthophosphate (R03409, EC 3.6.1.11). Catalysed by exopolyphosphatase: 117223760, 117223769.
- GDP <=> GTP. GTP + Pyruvate <=> GDP + Phosphoenolpyruvate (R00430, EC 2.7.1.40). Catalysed by pyruvate kinase: 117220500, 117220501.
- GTP <=> 3',5'-Cyclic GMP. GTP <=> 3',5'-Cyclic GMP + Diphosphate (R00434, EC 4.6.1.1, 4.6.1.2). Catalysed by adenylate cyclase: ACXD (117228536); guanylate cyclase, other: Gyc88E (117218304), 117220453, 117224949; adenylate cyclase 2: Adcy2 (117228009); adenylate cyclase 3: Ac3 (117225471); adenylate cyclase 5: 117220940; adenylate cyclase 8: Adcy8 (117228046); adenylate cyclase 9: Ac13E (117225285); adenylate cyclase 10: 117217559; guanylate cyclase soluble subunit alpha: Gycalpha99B (117219015); guanylate cyclase soluble subunit beta: Gycbeta100B (117219001); guanylate cyclase 2F: 117222721; atrial natriuretic peptide receptor 1: 117217388, 117222186.
- 3',5'-Cyclic GMP <=> GMP. 3',5'-Cyclic GMP + H2O <=> GMP (R01234, EC 3.1.4.17, 3.1.4.35). Catalysed by dual 3',5'-cyclic-AMP and -GMP phosphodiesterase 11: 117228701; calcium/calmodulin-dependent 3',5'-cyclic nucleotide phosphodiesterase: 117218882; retinal rod rhodopsin-sensitive cGMP 3',5'-cyclic phosphodiesterase subunit delta: PrBP (117225994); high affinity cGMP-specific 3',5'-cyclic phosphodiesterase 9: Pde9 (117218287); cGMP-specific 3',5'-cyclic phosphodiesterase, invertebrate: Pde6 (117219642); cGMP-dependent 3',5'-cyclic phosphodiesterase: 117217361.
- Xanthosine 5'-phosphate <=> Xanthosine. Xanthosine 5'-phosphate + H2O <=> Xanthosine + Orthophosphate (R02719, EC 3.1.3.5). Catalysed by 5'-nucleotidase: Nt5b; 5'-nucleotidase: 117226463.
- Xanthosine <=> Xanthine. Xanthosine + Orthophosphate <=> Xanthine + alpha-D-Ribose 1-phosphate (R02297, EC 2.4.2.1). Catalysed by purine-nucleoside phosphorylase: 117223469.
- 1,7-Dimethylxanthine <=> 1,7-Dimethyluric acid. 1,7-Dimethylxanthine + Oxygen + H2O <=> 1,7-Dimethyluric acid + Hydrogen peroxide (R07977, EC 1.17.3.2). Catalysed by xanthine dehydrogenase/oxidase: ry, 117227018.
- dGTP <=> dGMP. dGTP + H2O <=> dGMP + Diphosphate (R01855, EC 3.6.1.-). Catalysed by XTP/dITP diphosphohydrolase: 117222535.
- Deoxyguanosine <=> dGMP. ATP + Deoxyguanosine <=> ADP + dGMP (R01967, EC 2.7.1.145). Catalysed by deoxynucleoside kinase: dnk (117221411).
- Deoxyguanosine <=> dGMP. dGMP + H2O <=> Deoxyguanosine + Orthophosphate (R01968, EC 3.1.3.5, 3.1.3.89). Catalysed by 5'-nucleotidase: Nt5b; 5'-deoxynucleotidase: 117224716; 5'-nucleotidase: 117226463.
- Deoxyguanosine <=> Guanine. Deoxyguanosine + Orthophosphate <=> Guanine + 2-Deoxy-D-ribose 1-phosphate (R01969, EC 2.4.2.1). Catalysed by purine-nucleoside phosphorylase: 117223469.
- Dihydrofolate <=> Folate. Dihydrofolate + NAD+ <=> Folate + NADH + H+ (R02235, EC 1.5.1.3). Catalysed by dihydrofolate reductase: Dhfr.
- Folate <=> Tetrahydrofolate. Tetrahydrofolate + 2 NAD+ <=> Folate + 2 NADH + 2 H+ (R00937, EC 1.5.1.3). Catalysed by dihydrofolate reductase: Dhfr.
- Tetrahydrofolate <=> 10-Formyltetrahydrofolate. 10-Formyltetrahydrofolate + NADP+ + H2O <=> Tetrahydrofolate + CO2 + NADPH + H+ (R00941, EC 1.5.1.6). Catalysed by formyltetrahydrofolate dehydrogenase: 117226795.
- Tetrahydrofolate <=> 10-Formyltetrahydrofolate. L-Methionyl-tRNA + 10-Formyltetrahydrofolate <=> Tetrahydrofolate + N-Formylmethionyl-tRNA (R03940, EC 2.1.2.9). Catalysed by methionyl-tRNA formyltransferase: 117222247.
- Tetrahydrofolate <=> 5,10-Methenyltetrahydrofolate. 5'-Phosphoribosylglycinamide + 5,10-Methenyltetrahydrofolate + H2O <=> 5'-Phosphoribosyl-N-formylglycinamide + Tetrahydrofolate (R04326, EC 2.1.2.2). Catalysed by phosphoribosylamine--glycine ligase / phosphoribosylglycinamide formyltransferase / phosphoribosylformylglycinamidine cyclo-ligase: Gart.
- Folate <=> Tetrahydrofolate. Tetrahydrofolate + 2 NADP+ <=> Folate + 2 NADPH + 2 H+ (R00940, EC 1.5.1.3). Catalysed by dihydrofolate reductase: Dhfr.
- Dihydrofolate <=> Folate. Dihydrofolate + NADP+ <=> Folate + NADPH + H+ (R02236, EC 1.5.1.3). Catalysed by dihydrofolate reductase: Dhfr.
- Methanethiol <=> Hydrogen sulfide. Methanethiol + Oxygen + H2O <=> Hydrogen sulfide + Formaldehyde + Hydrogen peroxide (R01851, EC 1.8.3.4). Catalysed by methanethiol oxidase: 117224967.
- AMP <=> Adenosine. ATP + Adenosine <=> ADP + AMP (R00185, EC 2.7.1.20). Catalysed by adenosine kinase: 117218248, 117226011.
- Adenosine <=> Adenine. Adenosine + Orthophosphate <=> Adenine + alpha-D-Ribose 1-phosphate (R01561, EC 2.4.2.1). Catalysed by purine-nucleoside phosphorylase: 117223469.
- AMP <=> Adenine. AMP + Diphosphate <=> Adenine + 5-Phospho-alpha-D-ribose 1-diphosphate (R00190, EC 2.4.2.7). Catalysed by adenine phosphoribosyltransferase: Aprt (117226308).
- P1,P4-Bis(5'-adenosyl)tetraphosphate <=> ATP. P1,P4-Bis(5'-adenosyl)tetraphosphate + H2O <=> ATP + AMP (R00184, EC 3.6.1.17). Catalysed by bis(5'-nucleosidyl)-tetraphosphatase: Apf (117221589), 117221590.
- ATP <=> 3',5'-Cyclic AMP. ATP <=> 3',5'-Cyclic AMP + Diphosphate (R00089, EC 4.6.1.1). Catalysed by adenylate cyclase: ACXD; adenylate cyclase 2: Adcy2; adenylate cyclase 3: Ac3; adenylate cyclase 5: 117220940; adenylate cyclase 8: Adcy8; adenylate cyclase 9: Ac13E; adenylate cyclase 10: 117217559.
- 3',5'-Cyclic AMP <=> AMP. 3',5'-Cyclic AMP + H2O <=> AMP (R00191, EC 3.1.4.17, 3.1.4.53). Catalysed by cAMP-specific phosphodiesterase 4: dnc (117221053); dual 3',5'-cyclic-AMP and -GMP phosphodiesterase 11: 117228701; calcium/calmodulin-dependent 3',5'-cyclic nucleotide phosphodiesterase: 117218882; cGMP-dependent 3',5'-cyclic phosphodiesterase: 117217361.
- dATP <=> dADP. dATP + Pyruvate <=> dADP + Phosphoenolpyruvate (R01138, EC 2.7.1.40). Catalysed by pyruvate kinase: 117220500, 117220501.
- dADP <=> dAMP. ATP + dAMP <=> ADP + dADP (R01547, EC 2.7.4.3). Catalysed by adenylate kinase: 117220389, Ak2, Ak1; adenylate kinase: Ak6.
- dAMP <=> Deoxyadenosine. dAMP + H2O <=> Deoxyadenosine + Orthophosphate (R02088, EC 3.1.3.5, 3.1.3.89). Catalysed by 5'-nucleotidase: Nt5b; 5'-deoxynucleotidase: 117224716; 5'-nucleotidase: 117226463.
- Deoxyadenosine <=> Deoxyinosine. Deoxyadenosine + H2O <=> Deoxyinosine + Ammonia (R02556, EC 3.5.4.4). Catalysed by adenosine deaminase CECR1: 117222513.
- Deoxyadenosine <=> Adenine. Deoxyadenosine + Orthophosphate <=> Adenine + 2-Deoxy-D-ribose 1-phosphate (R02557, EC 2.4.2.1). Catalysed by purine-nucleoside phosphorylase: 117223469.
- dAMP <=> Deoxyadenosine. ATP + Deoxyadenosine <=> ADP + dAMP (R02089, EC 2.7.1.145). Catalysed by deoxynucleoside kinase: dnk.
- Sulfite <=> Sulfate. Sulfite + Oxygen + H2O <=> Sulfate + Hydrogen peroxide (R00533, EC 1.8.3.1). Catalysed by sulfite oxidase: shop (117219682).
- Hydrogen sulfide <=> S-Sulfanylglutathione. Hydrogen sulfide + Glutathione + Quinone <=> S-Sulfanylglutathione + Hydroquinone (R11929, EC 1.8.5.8). Catalysed by eukaryotic sulfide quinone oxidoreductase: Sqor (117226186).
- S-Sulfanylglutathione <=> Sulfite. S-Sulfanylglutathione + Oxygen + H2O <=> Glutathione + Sulfite (R08678, EC 1.13.11.18). Catalysed by sulfur dioxygenase: 117220314.
- Cob(I)yrinate a,c diamide <=> Adenosyl cobyrinate a,c diamide. Cob(I)yrinate a,c diamide + ATP <=> Adenosyl cobyrinate a,c diamide + Triphosphate (R05220, EC 2.5.1.17). Catalysed by cob(I)alamin adenosyltransferase: 117219961.
- 1-(5'-Phosphoribosyl)-5-amino-4-imidazolecarboxamide <=> 5-Amino-4-imidazolecarboxyamide. 1-(5'-Phosphoribosyl)-5-amino-4-imidazolecarboxamide + Diphosphate <=> 5-Amino-4-imidazolecarboxyamide + 5-Phospho-alpha-D-ribose 1-diphosphate (R04378, EC 2.4.2.7). Catalysed by adenine phosphoribosyltransferase: Aprt.
- Hypoxanthine <=> Deoxyinosine. Deoxyinosine + Orthophosphate <=> Hypoxanthine + 2-Deoxy-D-ribose 1-phosphate (R02748, EC 2.4.2.1). Catalysed by purine-nucleoside phosphorylase: 117223469.
- Dimethylallyl diphosphate <=> tRNA containing 6-isopentenyladenosine. Dimethylallyl diphosphate + tRNA adenine <=> Diphosphate + tRNA containing 6-isopentenyladenosine (R01122, EC 2.5.1.75). Catalysed by tRNA dimethylallyltransferase: 117219431.
- 3-Methyl-2-oxobutanoic acid <=> [Dihydrolipoyllysine-residue (2-methylpropanoyl)transferase] S-(2-methylpropanoyl)dihydrolipoyllysine. 3-Methyl-2-oxobutanoic acid + Enzyme N6-(lipoyl)lysine <=> [Dihydrolipoyllysine-residue (2-methylpropanoyl)transferase] S-(2-methylpropanoyl)dihydrolipoyllysine + CO2 (R01701, EC 1.2.4.4). Catalysed by 2-oxoisovalerate dehydrogenase E1 component subunit alpha: BckdhA; 2-oxoisovalerate dehydrogenase E1 component subunit beta: BckdhB.
- 2-Oxobutanoate <=> 2-(alpha-Hydroxypropyl)thiamine diphosphate. 2-Oxobutanoate + Thiamin diphosphate <=> 2-(alpha-Hydroxypropyl)thiamine diphosphate + CO2 (R10996, EC 1.2.4.4). Catalysed by 2-oxoisovalerate dehydrogenase E1 component subunit alpha: BckdhA; 2-oxoisovalerate dehydrogenase E1 component subunit beta: BckdhB.
- 2-(alpha-Hydroxypropyl)thiamine diphosphate <=> Enzyme N6-(S-propyldihydrolipoyl)lysine. 2-(alpha-Hydroxypropyl)thiamine diphosphate + Enzyme N6-(lipoyl)lysine <=> Enzyme N6-(S-propyldihydrolipoyl)lysine + Thiamin diphosphate (R10997, EC 1.2.4.4). Catalysed by 2-oxoisovalerate dehydrogenase E1 component subunit alpha: BckdhA; 2-oxoisovalerate dehydrogenase E1 component subunit beta: BckdhB.
- (S)-3-Methyl-2-oxopentanoic acid <=> [Dihydrolipoyllysine-residue (2-methylpropanoyl)transferase] S-(2-methylbutanoyl)dihydrolipoyllysine. (S)-3-Methyl-2-oxopentanoic acid + Enzyme N6-(lipoyl)lysine <=> [Dihydrolipoyllysine-residue (2-methylpropanoyl)transferase] S-(2-methylbutanoyl)dihydrolipoyllysine + CO2 (R04225, EC 1.2.4.4). Catalysed by 2-oxoisovalerate dehydrogenase E1 component subunit alpha: BckdhA; 2-oxoisovalerate dehydrogenase E1 component subunit beta: BckdhB.
- (S)-2-Methylbutanoyl-CoA <=> [Dihydrolipoyllysine-residue (2-methylpropanoyl)transferase] S-(2-methylbutanoyl)dihydrolipoyllysine. (S)-2-Methylbutanoyl-CoA + Enzyme N6-(dihydrolipoyl)lysine <=> CoA + [Dihydrolipoyllysine-residue (2-methylpropanoyl)transferase] S-(2-methylbutanoyl)dihydrolipoyllysine (R03174, EC 2.3.1.168). Catalysed by 2-oxoisovalerate dehydrogenase E2 component (dihydrolipoyl transacylase): Dbct.
- D-Fructose <=> D-Fructose 6-phosphate. ATP + D-Fructose <=> ADP + D-Fructose 6-phosphate (R00760, EC 2.7.1.1). Catalysed by hexokinase: Hex-A, 117226272.
- D-Fructose <=> D-Fructose 1-phosphate. ATP + D-Fructose <=> ADP + D-Fructose 1-phosphate (R00866, EC 2.7.1.3). Catalysed by ketohexokinase: 117225478.
- alpha-D-Glucose <=> beta-D-Glucose (R01602, EC 5.1.3.3). Catalysed by aldose 1-epimerase: 117219364, 117225409, 117225564.
- beta-D-Glucose <=> beta-D-Glucose 6-phosphate. ATP + beta-D-Glucose <=> ADP + beta-D-Glucose 6-phosphate (R01600, EC 2.7.1.1). Catalysed by hexokinase: Hex-A, 117226272.
- beta-D-Glucose <=> beta-D-Glucose 6-phosphate. beta-D-Glucose + ADP <=> beta-D-Glucose 6-phosphate + AMP (R09086, EC 2.7.1.147). Catalysed by ADP-dependent glucokinase: 117229902.
- CMP <=> Cytidine. CMP + H2O <=> Cytidine + Orthophosphate (R00511, EC 3.1.3.5, 3.1.3.91). Catalysed by 5'-nucleotidase: Nt5b; 5'-nucleotidase: 117226463; 7-methylguanosine nucleotidase: 117218365, cN-IIIB (117224231).
- Uracil <=> Pseudouridine 5'-phosphate. Uracil + D-Ribose 5-phosphate <=> Pseudouridine 5'-phosphate + H2O (R01055, EC 4.2.1.70). Catalysed by pseudouridylate synthase / pseudouridine kinase: 117223333.
- CMP <=> Cytidine. ATP + Cytidine <=> ADP + CMP (R00513, EC 2.7.1.48). Catalysed by uridine kinase: 117217465, Uck (117228899).
- CMP <=> Cytidine. UTP + Cytidine <=> UDP + CMP (R00516). Catalysed by uridine kinase: 117217465, Uck.
- CMP <=> Cytidine. GTP + Cytidine <=> GDP + CMP (R00517, EC 2.7.1.48). Catalysed by uridine kinase: 117217465, Uck.
- CMP <=> Cytidine. dATP + Cytidine <=> dADP + CMP (R01548). Catalysed by uridine kinase: 117217465, Uck.
- CMP <=> Cytidine. dGTP + Cytidine <=> dGDP + CMP (R02091). Catalysed by uridine kinase: 117217465, Uck.
- CMP <=> Cytidine. dCTP + Cytidine <=> dCDP + CMP (R02371). Catalysed by uridine kinase: 117217465, Uck.
- CMP <=> Cytidine. dUTP + Cytidine <=> dUDP + CMP (R02372). Catalysed by uridine kinase: 117217465, Uck.
- CDP <=> CMP. ATP + CMP <=> ADP + CDP (R00512, EC 2.7.4.14). Catalysed by UMP-CMP kinase: Dak1.
- dUDP <=> dUMP. ATP + dUMP <=> ADP + dUDP (R02098, EC 2.7.4.9). Catalysed by dTMP kinase: 117221033.
- dUMP <=> dCMP. dCMP + H2O <=> dUMP + Ammonia (R01663, EC 3.5.4.12). Catalysed by dCMP deaminase: 117221142.
- D-Proline <=> 1-Pyrroline-2-carboxylate. D-Proline + Oxygen <=> 1-Pyrroline-2-carboxylate + Hydrogen peroxide (R02894, EC 1.4.3.3). Catalysed by D-amino-acid oxidase: 117229543.
- L-Serine <=> L-Cysteine. L-Serine + Hydrogen sulfide <=> L-Cysteine + H2O (R00891, EC 4.2.1.22). Catalysed by cystathionine beta-synthase: Cbs.
- L-Serine <=> 5,10-Methylenetetrahydromethanopterin. L-Serine + 5,6,7,8-Tetrahydromethanopterin <=> 5,10-Methylenetetrahydromethanopterin + Glycine + H2O (R09099, EC 2.1.2.1). Catalysed by glycine hydroxymethyltransferase: Shmt.
- UDP-N-acetyl-alpha-D-glucosamine <=> Chitin. UDP-N-acetyl-alpha-D-glucosamine + Chitin <=> UDP + Chitin (R02335, EC 2.4.1.16). Catalysed by chitin synthase: 117220401, kkv (117225207).
- Chitin <=> N-Acetyl-D-glucosamine. Chitin + H2O <=> N-Acetyl-D-glucosamine + Chitin (R01206, EC 3.2.1.14). Catalysed by chitinase: 117217554, 117217568, 117217607, 117217613, 117219342, 117220759, Cht7 (117222757), 117226455.
- Chitin <=> Chitobiose. Chitin + H2O <=> Chitobiose + Chitin (R02334, EC 3.2.1.14). Catalysed by chitinase: 117217554, 117217568, 117217607, 117217613, 117219342, 117220759, Cht7, 117226455.
- Chitobiose <=> N-Acetyl-D-glucosamine. Chitobiose + H2O <=> 2 N-Acetyl-D-glucosamine (R00022, EC 3.2.1.52). Catalysed by hexosaminidase: Hexo1.
- Uroporphyrinogen I <=> Coproporphyrinogen I. Uroporphyrinogen I <=> Coproporphyrinogen I + 4 CO2 (R04972, EC 4.1.1.37). Catalysed by uroporphyrinogen decarboxylase: Urod.
- Heme <=> Biliverdin. Heme + 3 [Reduced NADPH---hemoprotein reductase] + 3 Oxygen <=> Biliverdin + CO + Fe2+ + 3 [Oxidized NADPH---hemoprotein reductase] + 3 H2O (R00311, EC 1.14.14.18). Catalysed by heme oxygenase 1: Ho (117224328).
- Heme <=> Cytochrome c. Cytochrome c <=> Apocytochrome c + Heme (R02480, EC 4.4.1.17). Catalysed by cytochrome c heme-lyase: Cchl (117227028).
- Heme <=> Heme O. Heme + H2O + trans,trans-Farnesyl diphosphate <=> Heme O + Diphosphate (R07411, EC 2.5.1.141). Catalysed by heme o synthase: Cox10 (117223685).
- Heme O <=> Heme A. Heme O + H2O + 2 Acceptor <=> Heme A + 2 Reduced acceptor (R07412, EC 1.17.99.9). Catalysed by heme a synthase: 117228887.
- L-Proline <=> Hydroxyproline. L-Proline + 2-Oxoglutarate + Oxygen <=> Hydroxyproline + Succinate + CO2 (R01252, EC 1.14.11.2). Catalysed by prolyl 4-hydroxylase: 117224000.
- Hydroxyproline <=> L-1-Pyrroline-3-hydroxy-5-carboxylate. Hydroxyproline + NAD+ <=> L-1-Pyrroline-3-hydroxy-5-carboxylate + NADH + H+ (R03291, EC 1.5.1.2). Catalysed by pyrroline-5-carboxylate reductase: P5cr, 117227431.
- Hydroxyproline <=> L-1-Pyrroline-3-hydroxy-5-carboxylate. Hydroxyproline + NADP+ <=> L-1-Pyrroline-3-hydroxy-5-carboxylate + NADPH + H+ (R03293, EC 1.5.1.2). Catalysed by pyrroline-5-carboxylate reductase: P5cr, 117227431.
- alpha-D-Ribose 1-phosphate <=> D-Ribose 5-phosphate (R01057, EC 5.4.2.2, 5.4.2.7). Catalysed by phosphoglucomutase: Pgm1; phosphoglucomutase / phosphopentomutase: Pgm2a.
- UMP <=> Uridine. UMP + H2O <=> Uridine + Orthophosphate (R00963, EC 3.1.3.5). Catalysed by 5'-nucleotidase: Nt5b; 5'-nucleotidase: 117226463.
- UMP <=> Uridine. UTP + Uridine <=> UDP + UMP (R00967). Catalysed by uridine kinase: 117217465, Uck.
- UMP <=> Uridine. GTP + Uridine <=> GDP + UMP (R00968, EC 2.7.1.48). Catalysed by uridine kinase: 117217465, Uck.
- UMP <=> Uridine. ITP + Uridine <=> IDP + UMP (R00970). Catalysed by uridine kinase: 117217465, Uck.
- UMP <=> Uridine. dGTP + Uridine <=> dGDP + UMP (R01880). Catalysed by uridine kinase: 117217465, Uck.
- UMP <=> Uridine. dTTP + Uridine <=> dTDP + UMP (R02097). Catalysed by uridine kinase: 117217465, Uck.
- UMP <=> Uridine. dCTP + Uridine <=> dCDP + UMP (R02327). Catalysed by uridine kinase: 117217465, Uck.
- UMP <=> Uridine. dUTP + Uridine <=> dUDP + UMP (R02332). Catalysed by uridine kinase: 117217465, Uck.
- Riboflavin <=> FMN. FMN + H2O <=> Riboflavin + Orthophosphate (R00548, EC 3.1.3.2). Catalysed by low molecular weight phosphotyrosine protein phosphatase: 117225047, 117225048; lysosomal acid phosphatase: 117226444.
- Thiamin diphosphate <=> Thiamin triphosphate. Thiamin diphosphate + ADP <=> Thiamin triphosphate + AMP (R11319, EC 2.7.4.3). Catalysed by adenylate kinase: 117220389, Ak2, Ak1.
- 1-Phosphatidyl-D-myo-inositol <=> Inositol 1-phosphate. 1-Phosphatidyl-D-myo-inositol + H2O <=> Inositol 1-phosphate + 1,2-Diacyl-sn-glycerol (R03332, EC 3.1.4.11). Catalysed by phosphatidylinositol phospholipase C, gamma-1: sl; phosphatidylinositol phospholipase C, beta: Plc21C, 117227768, 117227987; phosphatidylinositol phospholipase C, epsilon: 117220675.
- Inositol 1-phosphate <=> myo-Inositol. Inositol 1-phosphate + H2O <=> myo-Inositol + Orthophosphate (R01185, EC 3.1.3.25). Catalysed by myo-inositol-1(or 4)-monophosphatase: 117224063, 117228125, 117228126, 117228127, 117228128.
- myo-Inositol + CDP-diacylglycerol <=> 1-Phosphatidyl-D-myo-inositol. CDP-diacylglycerol + myo-Inositol <=> CMP + 1-Phosphatidyl-D-myo-inositol (R01802, EC 2.7.8.11). Catalysed by CDP-diacylglycerol--inositol 3-phosphatidyltransferase: Pis (117218526).
- 1-Phosphatidyl-D-myo-inositol <=> 1-Phosphatidyl-1D-myo-inositol 3-phosphate. ATP + 1-Phosphatidyl-D-myo-inositol <=> ADP + 1-Phosphatidyl-1D-myo-inositol 3-phosphate (R03362, EC 2.7.1.137, 2.7.1.154). Catalysed by phosphatidylinositol 3-kinase: Pi3K59F (117219007); phosphatidylinositol-4-phosphate 3-kinase: Pi3K68D (117228131).
- 1-Phosphatidyl-D-myo-inositol <=> 1-Phosphatidyl-1D-myo-inositol 3-phosphate. 1-Phosphatidyl-1D-myo-inositol 3-phosphate + H2O <=> 1-Phosphatidyl-D-myo-inositol + Orthophosphate (R03363, EC 3.1.3.67). Catalysed by phosphatidylinositol-3,4,5-trisphosphate 3-phosphatase and dual-specificity protein phosphatase PTEN: Pten (117217897).

The pathway described above: Metabolic pathways - Megalopta genalis
KEGG pathway mgen01100
